A KEGG organism pathway
Organism: Rhodococcus sp. P1Y (Prokaryotes > Bacteria > Actinomycetota > Rhodococcus)
The steps and any description are KEGG's general ones. This genome's genes are matched to them by orthology.

Genes:
  secD (D8W71_16295): protein translocase subunit SecD [K03072]
  secF (D8W71_16300): protein translocase subunit SecF [K03074]
  secE (D8W71_24850): preprotein translocase subunit SecE [K03073]
  secG (D8W71_16610): preprotein translocase subunit SecG [K03075]
  secY (D8W71_12915): preprotein translocase subunit SecY [K03076]
  yajC (D8W71_16290): preprotein translocase subunit YajC [K03210]
  yidC (D8W71_03615): membrane protein insertase YidC [K03217]
  yidC (D8W71_13355): membrane protein insertase YidC [K03217]
  secA (D8W71_13990): preprotein translocase subunit SecA [K03070; EC 7.4.2.8]
  D8W71_18550: accessory Sec system translocase SecA2 [K03070; EC 7.4.2.8]
  ftsY (D8W71_14920): signal recognition particle-docking protein FtsY [K03110]
  D8W71_14945: signal recognition particle protein [K03106; EC 3.6.5.4]
  D8W71_17090: Sec-independent protein translocase subunit TatA [K03116]
  tatB (D8W71_23870): Sec-independent protein translocase subunit TatB [K03117]
  tatC (D8W71_06495): twin-arginine translocase subunit TatC [K03118]
  tatC (D8W71_17095): twin-arginine translocase subunit TatC [K03118]

The pathway described above: Bacterial secretion system - Rhodococcus sp. P1Y
KEGG pathway rhop03070
Class: Environmental Information Processing > Membrane transport

Gram-negative bacteria secrete a wide range of proteins whose functions include biogenesis of organelles, such as pilli and flagella, nutrient acquisition, virulence, and efflux of drugs and other toxins. Six distinct secretion systems have been shown to mediate protein export through the inner and outer membranes of Gram-negative bacteria. These pathways are highly conserved throughout the Gram-negative bacterial species. In Gram-positive bacteria, secreted proteins are commonly translocated across the single membrane by the Sec pathway or the two-arginine (Tat) pathway.
